# Cardiolipin Biosynthesis CL(a-13:0/i-22:0/i-15:0/a-25:0)[rac] (SMP0530762)

Organism: Mus musculus
Category: Metabolite Pathway / Metabolic

## Description
Cardiolipin (CL) is an important component of the inner mitochondrial membrane where it constitutes about 20% of the total lipid composition. It is essential for the optimal function of numerous enzymes that are involved in mitochondrial energy metabolism (Wikipedia). Cardiolipin biosynthesis occurs mainly in the mitochondria, but there also exists an alternative synthesis route for CDP-diacylglycerol that takes place in the endoplasmic reticulum. This second route may supplement this pathway. All membrane-localized enzymes are coloured dark green in the image. First, dihydroxyacetone phosphate (or glycerone phosphate) from glycolysis is used by the cytosolic enzyme glycerol-3-phosphate dehydrogenase [NAD(+)] to synthesize sn-glycerol 3-phosphate. Second, the mitochondrial outer membrane enzyme glycerol-3-phosphate acyltransferase esterifies an acyl-group to the sn-1 position of sn-glycerol 3-phosphate to form 1-acyl-sn-glycerol 3-phosphate (lysophosphatidic acid or LPA). Third, the enzyme 1-acyl-sn-glycerol-3-phosphate acyltransferase converts LPA into phosphatidic acid (PA or 1,2-diacyl-sn-glycerol 3-phosphate) by esterifying an acyl-group to the sn-2 position of the glycerol backbone. PA is then transferred to the inner mitochondrial membrane to continue cardiolipin synthesis. Fourth, magnesium-dependent phosphatidate cytidylyltransferase catalyzes the conversion of PA into CDP-diacylglycerol. Fifth, CDP-diacylglycerol--glycerol-3-phosphate 3-phosphatidyltransferase synthesizes phosphatidylglycerophosphate (PGP). Sixth, phosphatidylglycerophosphatase and protein-tyrosine phosphatase dephosphorylates PGP to form phosphatidylglycerol (PG). Last, cardiolipin synthase catalyzes the synthesis of cardiolipin by transferring a phosphatidyl group from a second CDP-diacylglycerol to PG. It requires a divalent metal cation cofactor.

## Proteins
Glycerol-3-phosphate dehydrogenase [NAD(+)], cytoplasmic (Gpd1, P13707); Glycerol-3-phosphate dehydrogenase [NAD(+)], cytoplasmic (Gpd1, Q5DTS5); 1-Acyl-sn-glycerol-3-phosphate acyltransferase epsilon (Agpat5, Q9D1E8); 1-acyl-sn-glycerol-3-phosphate acyltransferase epsilon (Agpat5, Q8CGN6); Phosphatidate cytidylyltransferase 2 (Cds2, Q99L43); Phosphatidate cytidylyltransferase 2 (Cds2, Q6NSU1); CDP-diacylglycerol--glycerol-3-phosphate 3-phosphatidyltransferase, mitochondrial (Pgs1, Q8BHF7); CDP-diacylglycerol--glycerol-3-phosphate 3-phosphatidyltransferase, mitochondrial (Pgs1, Q8R4R7); Phosphatidylglycerophosphatase and protein-tyrosine phosphatase 1 (Ptpmt1, Q66GT5); Phosphatidylglycerophosphatase and protein-tyrosine phosphatase 1 (Ptpmt1, Q9D622); Glycerol-3-phosphate acyltransferase; Cardiolipin synthase

## Genes in the diagram
Gpam, Crls1

## Metabolites
Anteisotridecanoyl-CoA; CDP-DG(a-13:0/i-22:0); CDP-DG(i-15:0/a-25:0); Coenzyme A; Cytidine monophosphate; Cytidine triphosphate; Dihydroxyacetone phosphate; Glycerol 3-phosphate; Hydrogen Ion; Isodocosanoyl-CoA; LysoPA(a-13:0/0:0); NAD; NADH; PA(a-13:0/i-22:0); PG(16:0/16:0); PGP(a-13:0/i-22:0); Phosphate; Pyrophosphate; Water

## Reactions among these elements
1. Dihydroxyacetone phosphate + NADH => Glycerol 3-phosphate + NAD; enzyme: Glycerol-3-phosphate dehydrogenase [NAD(+)], cytoplasmic (Gpd1)
2. Anteisotridecanoyl-CoA + Glycerol 3-phosphate => Coenzyme A + LysoPA(a-13:0/0:0); enzyme: Glycerol-3-phosphate acyltransferase
3. LysoPA(a-13:0/0:0) + Isodocosanoyl-CoA => PA(a-13:0/i-22:0) + Coenzyme A; enzyme: 1-Acyl-sn-glycerol-3-phosphate acyltransferase epsilon
4. Cytidine triphosphate + PA(a-13:0/i-22:0) => Pyrophosphate + CDP-DG(a-13:0/i-22:0); enzyme: Phosphatidate cytidylyltransferase 2
5. CDP-DG(a-13:0/i-22:0) + Glycerol 3-phosphate => PGP(a-13:0/i-22:0) + Cytidine monophosphate; enzyme: CDP-diacylglycerol--glycerol-3-phosphate 3-phosphatidyltransferase, mitochondrial

## References
PMID 3027100, PMID 3755721, PMID 3015943, PMID 1721057, PMID 16682971, PMID 16141072